One subsystem of KBase model GCF_000145615.1, a genome-scale metabolic model of Thermoanaerobacterium thermosaccharolyticum DSM 571: 6 reactions and 1 gene.
The model file names no subsystems; reactions are grouped by the subsystem or pathway that their identifiers have in BiGG, VMH, KEGG or MetaCyc, so a group may be only a fragment of its pathway.

1. Hexanoyl-CoA:acetyl-CoA C-acyltransferase, EC 2.3.1.16
   Acetyl-CoA + Hexanoyl-CoA <-> CoA + 3-Oxooctanoyl-CoA  (cytosol)
   Genes: TTHE_RS08230

2. Octanoyl-CoA:acetyl-CoA C-acyltransferase, EC 2.3.1.16
   Acetyl-CoA + Octanoyl-CoA <-> CoA + 3-Oxodecanoyl-CoA  (cytosol)
   Genes: TTHE_RS08230

3. myristoyl-CoA:acetylCoA C-myristoyltransferase, EC 2.3.1.155, 2.3.1.16
   Acetyl-CoA + Myristoyl-CoA <-> CoA + 3-Oxopalmitoyl-CoA  (cytosol)
   Genes: TTHE_RS08230

4. Decanoyl-CoA:acetyl-CoA C-acyltransferase, EC 2.3.1.16
   Acetyl-CoA + Decanoyl-CoA <-> CoA + 3-Oxododecanoyl-CoA  (cytosol)
   Genes: TTHE_RS08230

5. butanoyl-CoA:acetyl-CoA C-butanoyltransferase, EC 2.3.1.16, 2.3.1.9
   Acetyl-CoA + Butyryl-CoA <-> CoA + 3-Oxohexanoyl-CoA  (cytosol)
   Genes: TTHE_RS08230 or TTHE_RS08230

6. Lauroyl-CoA:acetyl-CoA C-acyltransferase, EC 2.3.1.16
   Acetyl-CoA + Lauroyl-CoA <-> CoA + 3-Oxotetradecanoyl-CoA  (cytosol)
   Genes: TTHE_RS08230

Subsystem: Fatty acid elongation